Nucleotide metabolism - Borreliella bissettii
KEGG pathway bbs01232
Organism: Borreliella bissettii (Prokaryotes > Bacteria > Spirochaetota > Borreliella)
The steps and any description are KEGG's general ones. This genome's genes are matched to them by orthology.
Only part of this genome's gene assignments is listed here.
Class: Pathway map

[Pyrimidine ribonucleotide biosynthesis, UMP => UDP/UTP,CDP/CTP (module M00052, complete in this genome)]
1) UMP <=> UDP. ATP + UMP <=> ADP + UDP (R00158, EC 2.7.4.22). Catalysed by uridylate kinase: BbiDN127_0574.
2) UDP <=> UTP. ATP + UDP <=> ADP + UTP (R00156, EC 2.7.4.6). Catalysed by nucleoside-diphosphate kinase: ndk (BbiDN127_0469).
3) UTP => CTP. ATP + UTP + Ammonia <=> ADP + Orthophosphate + CTP (R00571, EC 6.3.4.2). Catalysed by CTP synthase: pyrG (BbiDN127_0578). Alternatively: ATP + UTP + L-Glutamine + H2O <=> ADP + Orthophosphate + CTP + L-Glutamate (R00573, EC 6.3.4.2). Catalysed by CTP synthase: pyrG.
4) CTP <=> CDP. ATP + CDP <=> ADP + CTP (R00570, EC 2.7.4.6). Catalysed by nucleoside-diphosphate kinase: ndk.

[Guanine ribonucleotide biosynthesis, IMP => GDP,GTP (module M00050, partly present)]
1) IMP => Xanthosine 5'-phosphate. IMP + NAD+ + H2O <=> Xanthosine 5'-phosphate + NADH + H+ (R01130, EC 1.1.1.205). Catalysed by IMP dehydrogenase: guaB (BbiDN127_B0017).
2) Xanthosine 5'-phosphate => GMP. ATP + Xanthosine 5'-phosphate + Ammonia <=> AMP + Diphosphate + GMP (R01230, EC 6.3.5.2). Catalysed by GMP synthase (glutamine-hydrolysing): guaA (BbiDN127_B0018). Alternatively: ATP + Xanthosine 5'-phosphate + L-Glutamine + H2O <=> AMP + Diphosphate + GMP + L-Glutamate (R01231, EC 6.3.5.2). Catalysed by GMP synthase (glutamine-hydrolysing): guaA.
3) GMP <=> GDP. Reaction R00332.
4) GDP <=> GTP. ATP + GDP <=> ADP + GTP (R00330, EC 2.7.4.6). Catalysed by nucleoside-diphosphate kinase: ndk.

[Deoxyribonucleotide biosynthesis, ADP/GDP/CDP/UDP => dATP/dGTP/dCTP/dUTP (module M00053, partly present)]
1) ADP => dADP. Reaction R02017.
2) dADP <=> dATP. ATP + dADP <=> ADP + dATP (R01137, EC 2.7.4.6). Catalysed by nucleoside-diphosphate kinase: ndk.
3) New starting compound: GDP => dGDP. Reaction R02019.
4) dGDP <=> dGTP. ATP + dGDP <=> ADP + dGTP (R01857, EC 2.7.4.6). Catalysed by nucleoside-diphosphate kinase: ndk.
5) New starting compound: CDP => dCDP. Reaction R02024.
6) dCDP <=> dCTP. ATP + dCDP <=> ADP + dCTP (R02326, EC 2.7.4.6). Catalysed by nucleoside-diphosphate kinase: ndk.
7) New starting compound: UDP <=> dUDP. Reaction R02018.
8) dUDP <=> dUTP. ATP + dUDP <=> ADP + dUTP (R02331, EC 2.7.4.6). Catalysed by nucleoside-diphosphate kinase: ndk.

[Pyrimidine deoxyribonucleotide biosynthesis, UDP => dTTP (module M00938, partly present)]
1) UDP <=> dUDP. Reaction R02018.
2) dUDP <=> dUTP. Reaction R02331 (ndk), as in step 8 of module M00053.
3) dUTP => dUMP. Reaction R02100.
4) dUMP => dTMP. 5,10-Methylenetetrahydrofolate + dUMP + NADPH + H+ <=> Tetrahydrofolate + dTMP + NADP+ (R06613, EC 2.1.1.148). Catalysed by thymidylate synthase (FAD): thyX (BbiDN127_A0070).
5) dTMP => dTDP. ATP + dTMP <=> ADP + dTDP (R02094, EC 2.7.4.9). Catalysed by dTMP kinase: tmk (BbiDN127_0809).
6) dTDP <=> dTTP. ATP + dTDP <=> ADP + dTTP (R02093, EC 2.7.4.6). Catalysed by nucleoside-diphosphate kinase: ndk.

[Adenine ribonucleotide biosynthesis, IMP => ADP,ATP (module M00049, partly present)]
1) IMP => N6-(1,2-Dicarboxyethyl)-AMP. Reaction R01135.
2) N6-(1,2-Dicarboxyethyl)-AMP => AMP. Reaction R01083.
3) AMP <=> ADP. ATP + AMP <=> 2 ADP (R00127, EC 2.7.4.3). Catalysed by adenylate kinase: BbiDN127_0413.
4) ADP <=> ATP. ATP + NDP <=> ADP + Nucleoside triphosphate (R00331, EC 2.7.4.6). Catalysed by nucleoside-diphosphate kinase: ndk.

[Further reactions]
Adenosine => Inosine. Adenosine + H2O <=> Inosine + Ammonia (R01560, EC 3.5.4.4). Catalysed by purine-nucleoside/S-methyl-5'-thioadenosine phosphorylase / adenosine deaminase: BbiDN127_0473.
Inosine <=> Hypoxanthine. Inosine + Orthophosphate <=> Hypoxanthine + alpha-D-Ribose 1-phosphate (R01863, EC 2.4.2.1). Catalysed by purine-nucleoside/S-methyl-5'-thioadenosine phosphorylase / adenosine deaminase: BbiDN127_0473.
Guanosine <=> Guanine. Guanosine + Orthophosphate <=> Guanine + alpha-D-Ribose 1-phosphate (R02147, EC 2.4.2.1). Catalysed by purine-nucleoside/S-methyl-5'-thioadenosine phosphorylase / adenosine deaminase: BbiDN127_0473.
Adenine <=> AMP. AMP + Diphosphate <=> Adenine + 5-Phospho-alpha-D-ribose 1-diphosphate (R00190, EC 2.4.2.7). Catalysed by adenine phosphoribosyltransferase: apt (BbiDN127_0792).
Adenine => Hypoxanthine. Adenine + H2O <=> Hypoxanthine + Ammonia (R01244, EC 3.5.4.2). Catalysed by adenine deaminase: ade (BbiDN127_AA0020).
Uridine => UMP. ATP + Uridine <=> ADP + UMP (R00964, EC 2.7.1.48). Catalysed by uridine kinase: udk (BbiDN127_0015).
Uridine => UMP. GTP + Uridine <=> GDP + UMP (R00968, EC 2.7.1.48). Catalysed by uridine kinase: udk.
Cytidine => CMP. ATP + Cytidine <=> ADP + CMP (R00513, EC 2.7.1.48). Catalysed by uridine kinase: udk.
CMP <=> CDP. ATP + CMP <=> ADP + CDP (R00512, EC 2.7.4.25). Catalysed by CMP/dCMP kinase: cmk (BbiDN127_0127), cmk (BbiDN127_0835).
Cytidine => CMP. GTP + Cytidine <=> GDP + CMP (R00517, EC 2.7.1.48). Catalysed by uridine kinase: udk.
Cytidine => Uridine. Cytidine + H2O <=> Uridine + Ammonia (R01878, EC 3.5.4.5). Catalysed by cytidine deaminase: cdd (BbiDN127_0626).
dUMP => dUDP. ATP + dUMP <=> ADP + dUDP (R02098, EC 2.7.4.9). Catalysed by dTMP kinase: tmk.
Deoxyuridine => dUMP. ATP + Deoxyuridine <=> ADP + dUMP (R02099, EC 2.7.1.21). Catalysed by thymidine kinase: tdk (BbiDN127_0807).
dCMP <=> dCDP. ATP + dCMP <=> ADP + dCDP (R01665, EC 2.7.4.25). Catalysed by CMP/dCMP kinase: cmk.
Deoxycytidine => Deoxyuridine. Deoxycytidine + H2O <=> Deoxyuridine + Ammonia (R02485, EC 3.5.4.5). Catalysed by cytidine deaminase: cdd.
Thymidine => dTMP. ATP + Thymidine <=> ADP + dTMP (R01567, EC 2.7.1.21). Catalysed by thymidine kinase: tdk.
Adenosine <=> Adenine. Adenosine + Orthophosphate <=> Adenine + alpha-D-Ribose 1-phosphate (R01561, EC 2.4.2.1). Catalysed by purine-nucleoside/S-methyl-5'-thioadenosine phosphorylase / adenosine deaminase: BbiDN127_0473.
XTP => Xanthosine 5'-phosphate. XTP + H2O <=> Xanthosine 5'-phosphate + Diphosphate (R02720, EC 3.6.1.66). Catalysed by XTP/dITP diphosphohydrolase: rdgB (BbiDN127_0245).
dIDP <=> dITP. ATP + dIDP <=> ADP + dITP (R03530, EC 2.7.4.6). Catalysed by nucleoside-diphosphate kinase: ndk.
dITP => 2'-Deoxyinosine 5'-phosphate. dITP + H2O <=> 2'-Deoxyinosine 5'-phosphate + Diphosphate (R03531, EC 3.6.1.66). Catalysed by XTP/dITP diphosphohydrolase: rdgB.
IDP <=> ITP. ATP + IDP <=> ADP + ITP (R00722, EC 2.7.4.6). Catalysed by nucleoside-diphosphate kinase: ndk.
dAMP <=> dADP. ATP + dAMP <=> ADP + dADP (R01547, EC 2.7.4.3). Catalysed by adenylate kinase: BbiDN127_0413.

[Modules complete in this genome]
Pyrimidine ribonucleotide biosynthesis, UMP => UDP/UTP,CDP/CTP (M00052)
